One subsystem of 177416.18 (emmamglass/PATHGENN), a genome-scale metabolic model of Francisella tularensis subsp. tularensis SCHU S4: 10 reactions and 9 genes.
The model file names no subsystems; reactions are grouped by the subsystem or pathway that their identifiers have in BiGG, VMH, KEGG or MetaCyc, so a group may be only a fragment of its pathway.
The model names genes by KEGG entries, such as ftu:FTT_1128. These are probably homologs, not this organism's own genes.

reaction | equation | compartment | EC | gene rule | PMID
2-C-methyl-D-erythritol 2,4-cyclodiphosphate synthase | 2-C-methyl-D-erythritol2-4-cyclodiphosphate + CMP -> 2-phospho-4--cytidine5-diphospho-2-C-methyl-D-erythritol | cytosol | 4.6.1.12 | ftu:FTT_1128 | -
Cdp-Me Kinase | 4--cytidine5-diphospho-2-C-methyl-D-erythritol + ATP <-> ADP + H+ + 2-phospho-4--cytidine5-diphospho-2-C-methyl-D-erythritol | cytosol | 2.7.1.148 | ftu:FTT_0271 | -
(E)-4-hydroxy-3-methylbut-2-en-1-yl-diphosphate:oxidized ferredoxin | 2 H+ + 2-C-methyl-D-erythritol2-4-cyclodiphosphate + 2 Reducedferredoxin <-> 1-Hydroxy-2-methyl-2-butenyl 4-diphosphate + H2O + 2 Oxidizedferredoxin | cytosol | 1.17.7.1 | ftq:RO31_0695 | -
(E)-4-hydroxy-3-methylbut-2-en-1-yl diphosphate reductase | NADH + H+ + 1-Hydroxy-2-methyl-2-butenyl 4-diphosphate -> DMAPP + H2O + NAD | cytosol | 1.17.1.2 | sth:STH1670 or ftu:FTT_0833 | -
(2E,6E)-farnesyl diphosphate synthetase | Isopentenyldiphosphate + DMAPP -> PPi + H+ + Geranyldiphosphate | cytosol | 2.5.1.1 | ftu:FTT_1562 | -
(2E,6E)-farnesyl diphosphate synthase | Geranyldiphosphate + Isopentenyldiphosphate -> PPi + H+ + Farnesyldiphosphate | cytosol | 2.5.1.10 | ftu:FTT_1562 | -
(2E,6E)-Farnesyl-Diphosphate:Isopentenyl-Diphosphate Farnesyltranstransferase (Adding 5 Isopentenyl Units) | 5 Isopentenyldiphosphate + Farnesyldiphosphate -> Farnesylfarnesylgeraniol + 5 PPi + 5 H+ | cytosol | 2.5.1.90 | ftu:FTT_1044c | -
(E)-4-hydroxy-3-methylbut-2-en-1-yl diphosphate reductase | NADPH + H+ + 1-Hydroxy-2-methyl-2-butenyl 4-diphosphate -> H2O + NADP + Isopentenyldiphosphate | cytosol | 1.17.1.2 | sth:STH1670 or ftu:FTT_0833 | -
Di-Trans,Poly-Cis-Decaprenyl-Diphosphate:Isopentenyl-Diphosphate | 7 Isopentenyldiphosphate + trans,trans,cis-Geranylgeranyl diphosphate -> Bactoprenyl diphosphate + 7 PPi + 7 H+ | cytosol | 2.5.1.31 | ftq:RO31_0357 | -
1-Deoxy-D-xylulose-5-phosphate isomeroreductase | 2-C-methyl-D-erythritol4-phosphate + NADP <-> NADPH + H+ + 1-deoxy-D-xylulose5-phosphate | cytosol | 1.1.1.267 | ftu:FTT_1574c | -

Subsystem: Terpenoid backbone biosynthesis